One subsystem of blankName (saracardoso/Metabolic_Models), a genome-scale metabolic model of Homo sapiens: 53 reactions and 40 genes.

1. MAR04681, EC 4.1.1.28
   H+ + phenylalanine => CO2 + phenethylamine  (cytosol)
   Genes: DDC
   KEGG R00699; MetaNetX MNXR102650 Closed in the default model.

2. MAR04682, EC 1.4.3.4, 1.4.3.21
   H2O + O2 + phenethylamine => H+ + H2O2 + NH3 + phenylacetaldehyde  (cytosol)
   Genes: AOC1 or MAOB or AOC3 or AOC2 or MAOA
   KEGG R02613; MetaNetX MNXR102461 Closed in the default model.

3. MAR04683, EC 1.2.1.5, 1.2.1.39
   H2O + NAD+ + phenylacetaldehyde => 2 H+ + NADH + phenylacetate  (cytosol)
   Genes: ALDH3B1 or ALDH3A1 or ALDH3B2 or ALDH1A3
   Evidence: PMID 15230339
   KEGG R02536; MetaNetX MNXR95743 Closed in the default model.

4. MAR04686, EC 1.2.1.5
   2 H+ + NADPH + phenylacetate => H2O + NADP+ + phenylacetaldehyde  (cytosol)
   Genes: ALDH3B1 or ALDH3A1 or ALDH3B2 or ALDH1A3
   Evidence: PMID 17379813, 18621017
   KEGG R02537; MetaNetX MNXR95742 Closed in the default model.

5. Formation of Tyraminium
   H+ + NADPH + O2 + phenethylamine => H2O + NADP+ + tyramine  (cytosol)
   Evidence: PMID 23683503 Closed in the default model.

6. MAR08535, EC 2.8.2.1
   PAPS + tyramine => H+ + PAP + tyramine-O-sulfate  (cytosol)
   Genes: SULT1A1 or SULT1A2 or SULT1A4 or SULT1A3
   MetaNetX MNXR104984 Closed in the default model.

7. Formation of Dopamine
   H+ + NADPH + O2 + tyramine => dopamine + H2O + NADP+  (cytosol)
   Evidence: PMID 23683503 Closed in the default model.

8. MAR07689, EC 2.8.2.1
   dopamine + PAPS => dopamine-3-O-sulfate + H+ + PAP  (cytosol)
   Genes: SULT1A1 or SULT1A2 or SULT1A4 or SULT1A3
   MetaNetX MNXR97755

9. Dopamine 4-O-Sulfotransferase, EC 2.8.2.1
   dopamine + PAPS => H+ + PAP + Dopamine 4-O-Sulphate  (cytosol)
   Genes: SULT1A1 or SULT1A3
   Evidence: PMID 23683503

10. Dopamine 4-O-Glucuronidation, EC 2.4.1.17
   dopamine + UDP-glucuronate => H+ + UDP + Dopamine-4-O-Glucuronide  (cytosol)
   Genes: (CHPF and CHSY1) or CSGALNACT1 or CSGALNACT2 or CHSY3
   Evidence: PMID 19116261

11. Dopamine 3-O-Glucuronidation, EC 2.4.1.17
   dopamine + UDP-glucuronate => H+ + UDP + Dopamine-3-O-Glucuronide  (cytosol)
   Genes: (CHPF and CHSY1) or CSGALNACT1 or CSGALNACT2 or CHSY3
   Evidence: PMID 23683503

12. Tyrosinase: Dopamine Oxidation, EC 1.14.18.1
   2 dopamine + O2 => 2 dopamine-O-quinone + 2 H2O  (cytosol)
   Genes: TYR
   Evidence: PMID 10563835

13. Dopamine-O-Quinone Cysteine Addition
   cysteine + dopamine-O-quinone => 5-S-Cysteinyldopamine  (cytosol)
   Evidence: PMID 9952424 Closed in the default model.

14. MAR04702, EC 4.1.1.-
   homogentisate + NADPH + O2 => CO2 + gentisate aldehyde + H2O + NADP+  (cytosol)
   KEGG R02518; MetaNetX MNXR107561

15. MAR04703, EC 1.2.1.29
   gentisate aldehyde + H2O + NAD+ => 2,5-dihydroxybenzoate + 2 H+ + NADH  (cytosol)
   Genes: AOX1
   Evidence: PMID 11569919, 16143537
   KEGG R02655; MetaNetX MNXR105348

16. MAR04704, EC 1.2.3.1
   gentisate aldehyde + H2O + O2 => 2,5-dihydroxybenzoate + H+ + H2O2  (cytosol)
   Genes: AOX1
   Evidence: PMID 11569919, 16143537
   KEGG R02657; MetaNetX MNXR105349 Closed in the default model.

17. MAR07701, EC 1.11.1.-, 1.6.3.1
   H+ + NADPH + O2 => H2O2 + NADP+  (cytosol)
   Genes: DUOX1 or DUOX2
   Rhea 11261, 11260; KEGG R07172; MetaNetX MNXR100492 Closed in the default model.

18. MAR08094
   noradrenaline + PAPS => H+ + norepinephrine sulfate + PAP  (cytosol)
   Genes: SULT1A3
   MetaNetX MNXR102016

19. MAR08529, EC 1.4.3.6, 1.4.3.21, 1.4.3.22
   H2O + methylamine + O2 => formaldehyde + H+ + H2O2 + NH3  (cytosol)
   Genes: AOC1 or AOC3 or AOC2
   KEGG R06154; MetaNetX MNXR101406 Closed in the default model.

20. MAR03935, EC 4.4.1.22
   formaldehyde + GSH <=> hydroxymethylglutathione  (cytosol)
   Genes: HMGCL
   KEGG R06982; MetaNetX MNXR105462, MNXR99239

21. MAR08530, EC 1.1.1.1
   formaldehyde + GSH + NAD+ => formylglutathione + H+ + NADH  (cytosol)
   Genes: ADHFE1 or ADH6 or ADH1A or ADH7 or ADH1B or ADH5 or ADH4 or ADH1C
   MetaNetX MNXR99238 Closed in the default model.

22. MAR08534, EC 2.8.2.1
   PAPS + triiodothyronine => 3,5,3-triiodothyronine-4-sulfate + H+ + PAP  (cytosol)
   Genes: SULT1A1 or SULT1A2 or SULT1A4 or SULT1A3
   MetaNetX MNXR104937 Closed in the default model.

23. MAR08537, EC 1.14.16.2
   O2 + tetrahydrobiopterin + tyrosine => 4alpha-hydroxytetrahydrobiopterin + L-dopa  (cytosol)
   Genes: TH
   KEGG R07212; MetaNetX MNXR104986 Closed in the default model.

24. MAR08542, EC 1.14.18.1
   2 L-dopa + O2 => 2 H2O + 2 L-dopaquinone  (cytosol)
   Genes: TYR
   Rhea 34288, 34287; KEGG R00045; MetaNetX MNXR104992

25. MAR08541, EC 1.14.18.1
   O2 + 2 tyrosine => 2 L-dopa  (cytosol)
   Genes: TYR
   KEGG R00031; MetaNetX MNXR104991 Closed in the default model.

26. Methylamine Oxidase, EC 1.4.3.6
   H2O + methylamine + O2 => formaldehyde + H2O2 + NH4+  (cytosol)
   Genes: AOC1 or AOC3 or AOC2
   Evidence: PMID 11136547, 14715500, 9131641
   Rhea 59421, 59420; MetaNetX MNXR101406 Closed in the default model.

27. Acetylation of Tyrosine, EC 2.3.1.1
   acetyl-CoA + tyrosine => CoA + H+ + N-Acetyl-Tyrosine  (mitochondria)
   Evidence: PMID 7705801, 2507878, 11005799 Closed in the default model.

28. Alternative Route for Formation of Succinylacetone, from Fumarylacetoacetate
   fumarylacetoacetate + H+ + NADH => NAD+ + Succinyl-Acetoacetate  (cytosol)
   Evidence: PMID 270706, 8790725, 12052898, 16448836, 7246125, 8776026

29. Alternative Route for Formation of Succinylacetone, from Succinyl-Acetoacetate
   H+ + Succinyl-Acetoacetate => CO2 + Succinylacetone  (cytosol)
   Evidence: PMID 270706, 8790725, 12052898, 16448836, 7246125, 8776026

30. Alternative Route for Formation of Succinylacetone, from Maleylacetoacetate
   4-maleylacetoacetate + H+ + NADH => NAD+ + Succinyl-Acetoacetate  (cytosol)
   Evidence: PMID 270706, 8790725, 12052898, 16448836, 7246125, 8776026 Closed in the default model.

31. Formation of Vanilpyruvic Acid from Vanilalanine, EC 2.6.1.2
   3-O-methyldopa + AKG => glutamate + Vanilpyruvic Acid  (cytosol)
   Genes: GPT2 or GPT Closed in the default model.

32. Formation of Vanil-Lactate
   H+ + NADH + Vanilpyruvic Acid => NAD+ + Vanil-Lactate  (cytosol) Closed in the default model.

33. Acetylation of 3-Methoxy-Tyrosine
   acetyl-CoA + 3-O-methyldopa => CoA + H+ + N-Acetylvanilalanine  (mitochondria) Closed in the default model.

34. 3, 4-Dihydroxyphenylethanol:NADP+ Reductase, EC 1.1.1.2
   3,4-dihydroxyphenylacetaldehyde + H+ + NADPH => NADP+ + 3,4-Dihydroxyphenylethanol  (cytosol)
   Genes: AKR1A1
   Evidence: PMID 10797558

35. Gamma-Glutamyltransferase, EC 2.3.2.2
   H2O + 5-S-glutathionyl-L-dopa => glutamate + 5-S-Cysteinylglycine Dopa  (extracellular)
   Genes: GGT5
   Evidence: PMID 9195564 Closed in the default model.

36. Cysteinylglycine Dipeptidase
   H2O + 5-S-Cysteinylglycine Dopa => glycine + 5-S-cysteinyldopa  (extracellular)
   Evidence: PMID 9195564 Closed in the default model.

37. MAR04685, EC 1.2.1.5, 1.2.1.39
   H2O + NAD+ + phenylacetaldehyde => 2 H+ + NADH + phenylacetate  (mitochondria)
   Genes: ALDH3B1 or ALDH3A1 or ALDH3B2 or ALDH1A3
   Evidence: PMID 15230339
   KEGG R02536; MetaNetX MNXR95743 Closed in the default model.

38. MAR04687, EC 1.2.1.5
   2 H+ + NADPH + phenylacetate => H2O + NADP+ + phenylacetaldehyde  (mitochondria)
   Genes: ALDH3B1 or ALDH3A1 or ALDH3B2 or ALDH1A3
   Evidence: PMID 17379813, 18621017
   KEGG R02537; MetaNetX MNXR95742 Closed in the default model.

39. MAR06988, EC 1.11.1.8
   2 H+ + H2O2 + 2 iodide => 2 H2O + iodine  (cytosol)
   Genes: TPO
   KEGG R02810; MetaNetX MNXR104857

40. MAR08543, EC 1.11.1.8
   3-iodo-L-tyrosine + iodine => 3,5-diiodo-L-tyrosine + H+ + iodide  (cytosol)
   Genes: TPO
   MetaNetX MNXR100792

41. MAR08544, EC 1.11.1.8
   iodine + tyrosine => 3-iodo-L-tyrosine + H+ + iodide  (cytosol)
   Genes: TPO
   MetaNetX MNXR100795

42. MAR08533, EC 1.14.18.1
   2 2-carboxy-2,3-dihydro-5,6-dihydroxyindole + O2 => 2 H2O + 2 L-dopachrome  (cytosol)
   Genes: TYR
   MetaNetX MNXR97753 Closed in the default model.

43. MAR09733
   H+ + L-dopachrome => CO2 + 5,6-dihydroxyindole  (cytosol)
   KEGG R03674; MetaNetX MNXR108330 Closed in the default model.

44. MAR09734, EC 1.14.18.1
   O2 + 2 5,6-dihydroxyindole => 2 H2O + 2 indole-5,6-quinone  (cytosol)
   Genes: TYR
   Rhea 33516, 33515; KEGG R04884; MetaNetX MNXR109190 Closed in the default model.

45. MAR08540
   5,6-dihydroxyindole-2-carboxylate + O2 + indole-5,6-quinone => H2O + eumelanin  (cytosol)
   MetaNetX MNXR104987 Closed in the default model.

46. RE3198C
   H+ + L-dopachrome + NADH => 2-carboxy-2,3-dihydro-5,6-dihydroxyindole + NAD+  (cytosol)
   Evidence: PMID 11744399
   MetaNetX MNXR103828 Closed in the default model.

47. L-Dopachrome Decarboxylation
   H+ + L-dopachrome => CO2 + dopaminochrome  (cytosol)
   Evidence: PMID 23683503 Closed in the default model.

48. Tyrosinase: 5, 6-Dihydroxyindole Oxygen Oxidoreductase, EC 1.14.18.1
   2 dopaminochrome + O2 => 2 H2O + 2 indole-5,6-quinone  (cytosol)
   Genes: TYR
   Evidence: PMID 24548101 Closed in the default model.

49. Leukoaminochrome Autoxidation
   leukoaminochrome + O2 => H2O2 + 2,3-Dihydro-1H-Indole-5,6-Dione  (cytosol)
   Evidence: PMID 22966478

50. Dt-Diaphorase: NADP Quinone Oxireductase
   H+ + NADPH + 2,3-Dihydro-1H-Indole-5,6-Dione => leukoaminochrome + NADP+  (cytosol)
   Genes: NQO1
   Evidence: PMID 22966478

51. Dt-Diaphorase: NAD Quinone Oxireductase
   H+ + NADH + 2,3-Dihydro-1H-Indole-5,6-Dione => leukoaminochrome + NAD+  (cytosol)
   Genes: NQO1
   Evidence: PMID 22966478

52. 2, 3-Dihydro-1H-Indole-5, 6-Dione Tautomerization
   2,3-Dihydro-1H-Indole-5,6-Dione => dopaminochrome  (cytosol) Closed in the default model.

53. 2, 3-Dihydro-1H-Indole-5, 6-Dione Glutathione Conjugation, EC 2.5.1.18
   GSH + 2,3-Dihydro-1H-Indole-5,6-Dione <=> 4-S-Glutathionyl-5,6-Dihydroxyindoline  (cytosol)
   Genes: GSTM2
   Evidence: PMID 24548101

Subsystem: Tyrosine metabolism